Atrazine degradation in Acinetobacter baumannii TYTH-1
Subsystem of Path2Models BMID000000142674, a genome-scale metabolic model of Acinetobacter baumannii TYTH-1. It holds 1 reaction and 3 genes.
The model assigns no subsystems; reactions are grouped by the KEGG pathway of their KEGG reaction, so a group may be only a fragment of its pathway. Arrows are two-way because the pipeline did not curate directions.

1. Urea amidohydrolase, EC 3.5.1.5
   2 H(+) + urea + H2O <-> CO(2) + 2 NH4(+)  (intracellular)
   Genes: M3Q_1310 or M3Q_1311 or M3Q_1312